# Homologous recombination - Amycolatopsis sp. TNS106
KEGG pathway amys03440
Organism: Amycolatopsis sp. TNS106 (Prokaryotes > Bacteria > Actinomycetota > Amycolatopsis)
Derived from the reference map by orthology, which does not show that the pathway is active here.
Only part of this genome's gene assignments is listed here.
Class: Genetic Information Processing > Replication and repair

Genes
dnaB (CVV72_29340): replicative DNA helicase [K02314; EC 5.6.2.3]
CVV72_02595: DNA polymerase I [K02335; EC 2.7.7.7]
holA (CVV72_19060): DNA polymerase III subunit delta [K02340; EC 2.7.7.7]
CVV72_35280: SMC family ATPase [K03546]
CVV72_06145: Holliday junction branch migration DNA helicase RuvB [K03551; EC 5.6.2.4]
recA (CVV72_17545): recombination protein RecA [K03553]
recN (CVV72_03215): DNA repair protein RecN (Recombination protein N) [K03631]
